Tyrosine metabolism in Arachnia propionica
Subsystem of 1750.7 (emmamglass/ProbioticsAndWomensHealth), a genome-scale metabolic model of Arachnia propionica. It holds 11 reactions and 7 genes.
The model file names no subsystems; reactions are grouped by the subsystem or pathway that their identifiers have in BiGG, VMH, KEGG or MetaCyc, so a group may be only a fragment of its pathway.
Identifiers like ppc:HMPREF9154_2801 are KEGG genes, often of other species, which seem to stand in for this genome's matching genes.

1. Adrenaline Oxidase (rxn21212_c), EC 1.4.3.4
   L-Adrenaline + H2O + O2 -> H2O2 + Methanamine + 3,4-Dihydroxymandelaldehyde  (cytosol)
   Genes: ppc:HMPREF9154_2801

2. 3,4-Dihydroxyphenylglycolaldehyde Reductase (rxn38318_c), EC 1.1.1.1
   3,4-Dihydroxymandelaldehyde + NADH + H+ <-> 3,4-Dihydroxyphenylethyleneglycol + NAD  (cytosol)
   Genes: lpj:JDM1_0090 or bts:Btus_1061 or ret:RHE_CH00460 or bll:BLJ_0603

3. Normetanephrine Oxidase (rxn21214_c), EC 1.4.3.4
   L-Normetanephrine + H2O + O2 -> 3-Methoxy-4-hydroxyphenylglycolaldehyde + NH3 + H2O2  (cytosol)
   Genes: ppc:HMPREF9154_2801

4. 4-(2-Aminoethyl)-1,2-benzenediol:oxygen (rxn27000_c), EC 1.4.3.21, 1.4.3.4, 1.4.3.6
   Dopamine + H2O + O2 -> Protocatechuatealdehyde + NH3 + H2O2  (cytosol)
   Genes: ppc:HMPREF9154_2801

5. Tyramine:oxygen oxidoreductase(deaminating)(flavin-containing) (rxn01715_c), EC 1.4.3.21, 1.4.3.4, 1.4.3.6
   Tyramine + H2O + O2 -> 4-Hydroxyphenylacetaldehyde + NH3 + H2O2  (cytosol)
   Genes: ppc:HMPREF9154_2801

6. Metanephrine Oxidase (rxn21216_c), EC 1.4.3.4
   L-Metanephrine + H2O + O2 -> H2O2 + Methanamine + 3-Methoxy-4-hydroxyphenylglycolaldehyde  (cytosol)
   Genes: ppc:HMPREF9154_2801

7. 3-Methoxytyramine:Oxygen Oxidoreductase (Deaminating) (Copper-Containing) (rxn03342_c), EC 1.4.3.4
   3-Methoxytyramine + H2O + O2 -> 3-Methoxy-4-hydroxyphenylacetaldehyde + NH3 + H2O2  (cytosol)
   Genes: ppc:HMPREF9154_2801

8. Noradrenaline Oxidase (rxn21211_c), EC 1.4.3.4
   Arterenol + H2O + O2 -> NH3 + H2O2 + 3,4-Dihydroxymandelaldehyde  (cytosol)
   Genes: ppc:HMPREF9154_2801

9. 5-Oxopent-3-ene-1,2,5-tricarboxylate carboxy-lyase (rxn03041_c), EC 4.1.1.68
   5-Carboxy-2-oxohept-3-enedioate + H+ -> 2-Hydroxyhepta-2,4-dienedioate + CO2  (cytosol)
   Genes: say:TPY_2464

10. rxn02885 (rxn02885_c), EC 5.3.2.M1, 5.3.3.-
   2-Oxohept-3-enedioate <-> 2-Hydroxyhepta-2,4-dienedioate  (cytosol)
   Genes: say:TPY_2464

11. 3-Maleylpyruvate cis-trans-isomerase (rxn02728_c), EC 5.2.1.2, 5.2.1.4
   Maleylpyruvate <-> 3-Fumarylpyruvate  (cytosol)
   Genes: ppc:HMPREF9154_1893

Genes: lpj:JDM1_0090, bts:Btus_1061, ret:RHE_CH00460, bll:BLJ_0603, ppc:HMPREF9154_2801, say:TPY_2464, ppc:HMPREF9154_1893